Sulfur metabolism in Segniliparus rotundus DSM 44985
Subsystem of KBase model GCF_000092825.1, a genome-scale metabolic model of Segniliparus rotundus DSM 44985. It holds 4 reactions and 3 genes.
The model file names no subsystems; reactions are grouped by the subsystem or pathway that their identifiers have in BiGG, VMH, KEGG or MetaCyc, so a group may be only a fragment of its pathway.

1. AMP,sulfite:thioredoxin-disulfide oxidoreductase(adenosine-5'-phosphosulfate-forming) (rxn05256_c0), EC 1.8.4.10
   APS + trdrd → AMP + H+ + Sulfite + trdox  (cytosol)
   Genes: SROT_RS06895
   KEGG R07176

2. hydrogen-sulfide:NADP+ oxidoreductase (rxn00623_c0), EC 1.8.1.2, 1.8.2.2
   3 H2O + 3 NADP + H2S ⇌ 3 NADPH + 3 H+ + Sulfite  (cytosol)
   Genes: SROT_RS13415
   KEGG R00858

3. adenosine 3',5'-bisphosphate,sulfite:oxidized-thioredoxin oxidoreductase (3'-phosphoadenosine-5'-phosphosulfate -forming) (rxn05239_c0), EC 1.8.4.8
   3-phosphoadenylylsulfate + trdrd → Adenosine 3-5-bisphosphate + H+ + Sulfite + trdox  (cytosol)
   Genes: SROT_RS06895
   KEGG R02021

4. FMNH2-dependent monooxygenase (methanesulfonate) (rxn08468_c0), EC 1.14.14.34
   O2 + FMNH2 + methanesulfonate → H2O + FMN + Formaldehyde + H+ + Sulfite  (cytosol)
   Genes: SROT_RS07550

Genes: SROT_RS06895, SROT_RS07550, SROT_RS13415